SRR9220693.asm1 (Gibbons-Lab/2021_microbiome_course_data), a genome-scale metabolic model of an organism or community that the file does not name: subsystems with one or two reactions
The model file names no subsystems; reactions are grouped by the subsystem or pathway that their identifiers have in BiGG, VMH, KEGG or MetaCyc, so a group may be only a fragment of its pathway.

- 2-Dehydropantoate <=> 3-Methyl-2-oxobutanoate + Formaldehyde in the cytosol. 2-dehydropantoate formaldehyde-lyase (3-methyl-2-oxobutanoate-forming) (EC 2.1.2.11, 4.1.2.12), no gene assigned.
Subsystem: Pantothenate and CoA biosynthesis

- CoA + 3-Oxoadipyl-CoA => Acetyl-CoA + Succinyl-CoA in the cytosol. 3-oxoadipyl-CoA thiolase (EC 2.3.1.16, 2.3.1.174), no gene assigned.
- 4-Carboxymuconolactone + H+ => 5-Oxo-4,5-dihydrofuran-2-acetate + CO2 in the cytosol. 4 carboxymuconolactone decarboxylase (EC 4.1.1.44), encoded by k141_22_383.
Subsystem: Benzoate degradation

- N-Acetyl-D-glucosamine 6-phosphate <=> N-Acetyl-D-glucosamine 1-phosphate in the cytosol. Phosphoacetylglucosamine mutase (EC 5.4.2.3), encoded by k141_9_3.
Subsystem: Aminosugars metabolism

- FMN C17H19N4O9P + H2O => Phosphate + Riboflavin C17H20N4O6 in the cytosol. Acid phosphatase (FMN) (EC 3.1.3.102, 3.1.3.2), encoded by k141_17_21 or k141_25_45.
- 2 5 Diamino 6 hydroxy 4 5 phosphoribosylamino pyrimidine + H2O + H+ => 5-Amino-6-(5'-phosphoribosylamino)uracil + Ammonium in the cytosol. Diaminohydroxyphosphoribosylaminopyrimidine deaminase, encoded by k141_25_17.
Subsystem: Riboflavin metabolism

- O-Acetyl-L-serine + Selenide => Acetate + Selenocysteine in the cytosol. O3-Acetyl-L-serine acetate-lyase (adding hydrogen sulfide), cytosol (EC 2.5.1.47), encoded by k141_22_16.
- NADPH + Selenocysteine => L-Alanine + NADP+ + Selenide in the cytosol. Selenocysteine lyase (nadph), encoded by k141_22_279.
Subsystem: Selenoamino acid metabolism

- R Acetoin + CoA + NAD+ => Acetaldehyde + Acetyl-CoA + H+ + NADH in the cytosol. Acetoin dehydrogenase, encoded by k141_22_393.
Subsystem: Alternate Carbon, Butanediol Metabolism

- DAMP + DATP <=> 2 DADP in the cytosol. Adenylate kinase (d form), encoded by k141_25_97.
Subsystem: Nucleotides

- 5-amino-1-(5-phospho-D-ribosyl)imidazole + H2O => 4-Amino-5-hydroxymethyl-2-methylpyrimidine + Glycolaldehyde + 0.5 O2 + Phosphate in the cytosol. 4 amino 5 hydroxymethyl 2 methylpyrimidine synthetase, encoded by k141_22_339.
Subsystem: Coenzymes and prosthetic groups

- O Acetyl L homoserine + Hydrogen sulfide => Acetate + L-Homocysteine + H+ in the cytosol. O-aceytlhomoserine thiol lyase, encoded by k141_21_1 or k141_22_155.
Subsystem: Amino acid metabolism: Cysteine and Methionine metabolism

- 5-amino-1-(5-phospho-D-ribosyl)imidazole + CO2 <=> 5-amino-1-(5-phospho-D-ribosyl)imidazole-4-carboxylate + H+ in the cytosol. Phosphoribosylaminoimidazole carboxylase (EC 4.1.1.21), encoded by k141_22_51 or k141_22_52 or (k141_22_51 and k141_22_52).
Subsystem: IMP Biosynthesis

- (S)-3-Methyl-2-oxopentanoate + L-Glutamate <=> 2-Oxoglutarate + L-Isoleucine in the cytosol. Branched-chain-amino-acid transaminase, encoded by k141_22_312.
- 2-Oxoglutarate + D-Alanine <=> D-Glutamate + Pyruvate in the cytosol. D-alanine transaminase (EC 2.6.1.21), encoded by k141_20_31.
Subsystem: Stickland Reaction

- D-Glyceraldehyde + H+ + NADPH <=> Glycerol + NADP+ in the cytosol. Alcohol dehydrogenase  glycerol  NADP (EC 1.1.1.2, 1.1.1.21, 1.1.1.372, 1.1.1.72), encoded by k141_15_45 or k141_25_120 or k141_25_33.
Subsystem: Glycerolipid metabolism

- Acetamide + H2O => Acetate + Ammonium in the cytosol. Amidase (EC 3.5.1.4), encoded by k141_11_53.
- Choline + NAD+ => Betaine aldehyde + H+ + NADH in the cytosol. Choline dehydrogenase (EC 1.1.1.1), encoded by k141_25_120 or k141_25_33.
Subsystem: Other Amino Acid Metabolism

- Chorismate + Ammonium => Anthranilate + H2O + H+ + Pyruvate in the cytosol. Anthranilate synthase 2 (EC 4.1.3.27), encoded by k141_22_462 or k141_25_427 or (k141_22_462 and k141_25_427).
Subsystem: Phenylalanine, tyrosine and tryptophan biosynthesis

- ATP + H+ + Pantetheine 4'-phosphate => Dephospho-CoA + Diphosphate in the cytosol. ATP:pantetheine-4'-phosphate adenylyltransferase (EC 2.7.7.3), encoded by k141_25_222.
Subsystem: Cofactor and Prosthetic Group Biosynthesis, Pantothenate and CoA Biosynthesis

- L-Aspartate + H+ => L-Alanine + CO2 in the cytosol. Aspartate 4-decarboxylase (EC 4.1.1.12), encoded by k141_8_8.
Subsystem: Alanine, aspartate and glutamate metabolism

- Cellobiose + H2O => 2 D-Glucose in the periplasm. Beta glucosidase  periplasmic, encoded by k141_8_34.
Subsystem: Cell Envelope Biosynthesis, Cellulose Metabolism

- Choline + FAD => Betaine aldehyde + FADH2 in the cytosol. Choline dehydrogenase  FAD dependent (EC 1.1.99.1), encoded by k141_22_58.
Subsystem: Other function

- Carbon monoxide + 2 Oxidized ferredoxin + H2O <=> CO2 + 2 Reduced ferredoxin + 2 H+ in the cytosol. MNXR26399, no gene assigned.
Subsystem: Carbon metabolism

- Copper [cytosol] + H+ [periplasm] + Potassium [periplasm] => Copper [periplasm] + H+ [cytosol] + Potassium [cytosol]. Copper  Cu2  transport out via proton antiport  periplasm, encoded by k141_17_143.
Subsystem: Heavy Metal Tolerance

- 2 H+ [cytosol] + Menaquinol 7 [cytosol] + 0.5 O2 [cytosol] => H2O [cytosol] + 2 H+ [extracellular space] + Menaquinone 7 [cytosol]. Menaquinol oxidase  71 protons, encoded by k141_11_5.
Subsystem: Membrane bioenergetics

- FAD + H2O + D-Methionine => 2-keto-4-methylthiobutyrate + FADH2 + Ammonium in the cytosol. D Amino acid dehydrogenase  D met, no gene assigned.
Subsystem: Alternate Carbon and Nitrogen source, D Amino acids Metabolism

- 7,8-Dihydrofolate + H+ + NADH => NAD+ + 5,6,7,8-Tetrahydrofolate in the cytosol. Dihydrofolate reductase (NAD+) (EC 1.5.1.3), encoded by k141_25_47.
- S Aminomethyldihydrolipoylprotein CH6NS2X + 5,6,7,8-Tetrahydrofolate => Dihydrolipolprotein H2S2X + 5,10-Methylenetetrahydrofolate + Ammonium in the cytosol. Glycine cleavage complex (EC 2.1.2.10), encoded by k141_5_45.
Subsystem: One carbon pool by folate

- Deamino-NAD+ + H2O => AMP + 2 H+ + Nicotinate D-ribonucleotide in the cytosol. Deamino-NAD+ nucleotidohydrolase (EC 3.6.1.22, 3.6.1.9), encoded by k141_5_44.
- ATP + Deamino-NAD+ + L-Glutamine + H2O => AMP + L-Glutamate + H+ + NAD+ + Diphosphate in the cytosol. Nicotinate-mononucleotide adenylyltransferase (EC 6.3.5.1), encoded by k141_17_19.
Subsystem: NAD Metabolism

- 5,6-dihydrouracil + NADP+ <=> H+ + NADPH + Uracil in the cytosol. Dihydrouracil dehydrogenase (NADP) (EC 1.3.1.2), encoded by k141_22_336.
Subsystem: Pyrimidine catabolism

- 2,3-diketo-5-methylthio-1-phosphopentane + H2O => 1,2-Dihydroxy-5-(methylthio)pent-1-en-3-one + Phosphate in the cytosol. Enolase-phosphatase E1 (EC 3.1.3.77), no gene assigned.
Subsystem: Methionine Salvage

- Farnesyl diphosphate + Isopentenyl diphosphate => Geranylgeranyl diphosphate + Diphosphate in the cytosol. Farnesyltranstransferase (EC 2.5.1.29), encoded by k141_17_193 or k141_17_49.
- Acetoacetyl-CoA + Acetyl-CoA + H2O => CoA + H+ + Hydroxymethylglutaryl CoA in the cytosol. Hydroxymethylglutaryl CoA synthase (EC 2.3.3.10), no gene assigned.
Subsystem: Cholesterol metabolism

- Glyceraldehyde 3-phosphate + NAD+ + Phosphate => 3-Phospho-D-glyceroyl phosphate + NADH + H+ in the cytosol. Glyceraldehyde-3-phosphate dehydrogenase, encoded by k141_17_107.
- ATP + D-Ribulose => ADP + D-Ribulose 5-phosphate + H+ in the cytosol. D-ribulokinase (reversible), no gene assigned.
Subsystem: Energy Production and Conversion

- Glutaryl-CoA mitochondria <=> Crotonoyl-CoA + CO2 + H+ in the cytosol. GCDH, no gene assigned.
Subsystem: Lysine degradation

- Beta-1,3/1,4-glucan (Barley, n=4, Glc beta1->3,4 Glc) + 3 H2O => 4 D-Glucose in the cytosol. Glucan hydrolysis by beta-1,4- and beta-1,3 glucosidase, encoded by k141_8_34 or k141_8_38.
- Beta-1,3/1,4-glucan (Barley, n=6, Glc beta1->3,4 Glc) + 5 H2O => 6 D-Glucose in the cytosol. Glucan hydrolysis by beta-1,4- and beta-1,3 glucosidase, encoded by k141_8_34 or k141_8_38.
Subsystem: Glucan Metabolism

- 2 Reduced glutathione + Hydrogen peroxide => Oxidized glutathione + 2 H2O in the cytosol. Glutathione peridoxase (EC 1.11.1.9), encoded by k141_10_1.
Subsystem: Glutathione metabolism

- H+ + NADPH <=> Hydrogen + NADP+ in the cytosol. Bidirectional [NiFe] Hydrogenase (EC 1.12.1.3, 1.12.1.5), no gene assigned.
Subsystem: Hydrogen production

- (3S)-3-Hydroxyadipyl-CoA => Hydrogen + 3-Oxoadipyl-CoA in the cytosol. 3-hydroxyadipyl-CoA dehydrogenase, encoded by k141_22_239.
Subsystem: Phenylacetyl-CoA pathway

- Mercaptopyruvate + Sulfite => Pyruvate + Thiosulfate in the cytosol. 3-Mercaptopyruvate:Cyanide Sulfurtransferase, no gene assigned.
Subsystem: Sulfite metabolism

- Isocitrate + NAD+ <=> 2-Oxoglutarate + CO2 + NADH in the cytosol. Isocitrate dehydrogenase (NAD) (EC 1.1.1.286, 1.1.1.41), encoded by k141_5_48.
Subsystem: Citrate cycle (TCA cycle)

- Acetyl-CoA + 20 H+ + 7 Malonyl CoA + 14 NADPH => 7 CO2 + 8 CoA + 6 H2O + Hexadecanoate (n-C16:0) + 14 NADP+ in the cytosol. B-ketoacyl synthetase (palmitate, n-C16:0) (EC 2.3.1.41, 2.3.1.85), encoded by k141_22_317.
Subsystem: Fatty acid elongation

- 2-Oxoglutarate + L-Lysine <=> L 2 Aminoadipate 6 semialdehyde + L-Glutamate in the cytosol. R00457, no gene assigned.
Subsystem: L-alpha-aminoadipic acid (L-AAA) biosynthesis

- H2O + Laminaribiose => 2 D-Glucose in the cytosol. Laminaribiase, encoded by k141_8_34 or k141_8_38.
Subsystem: Laminarine Metabolism

- H2O + Mannotriose (beta-1,4) => D-Mannose + Mannobiose (beta-1,4) in the cytosol. Mannase, no gene assigned.
- H2O + Mannobiose (beta-1,4) => 2 D-Mannose in the cytosol. Mannase, no gene assigned.
Subsystem: Mannan Metabolism

- D-Mannose <=> D-Glucose in the cytosol. Manose epimerase, encoded by k141_17_125.
Subsystem: Alternate Carbon

- 2-C-methyl-D-erythritol 2,4-cyclodiphosphate + Reduced ferredoxin + H+ <=> Oxidized ferredoxin + 1-hydroxy-2-methyl-2-(E)-butenyl 4-diphosphate + H2O in the cytosol. MECDPDH4E, encoded by k141_17_196.
- 2-C-methyl-D-erythritol 2,4-cyclodiphosphate + NADPH => 1-hydroxy-2-methyl-2-(E)-butenyl 4-diphosphate + H2O + NADP+ in the cytosol. 2C-methyl-D-erythritol 2,4 cyclodiphosphate dehydratase, encoded by k141_17_196.
Subsystem: Terpenoid backbone biosynthesis

- L-Methionine <=> D-Methionine in the cytosol. METRR, no gene assigned.
Subsystem: Cysteine and methionine metabolism

- 2 H+ + 5,10-Methylenetetrahydrofolate + NADPH => 5-Methyltetrahydrofolate + NADP+ in the cytosol. 5, 10 methylenetetrahydrofolate reductase NADPH (EC 1.5.1.20), encoded by k141_22_329.
Subsystem: Cofactor biosynthesis: Folate biosynthesis

- H+ + Nicotinate + 5-Phospho-alpha-D-ribose 1-diphosphate <=> Nicotinate D-ribonucleotide + Diphosphate in the cytosol. NAPRTase (rev) (EC 2.4.2.11), encoded by k141_25_216.
- L-Aspartate + NAD+ => 2 H+ + Iminoaspartate + NADH in the cytosol. L-aspartate oxidase (EC 1.4.1.21), no gene assigned.
Subsystem: Nicotinate and nicotinamide metabolism

- H+ + Ammonia <=> Ammonium in the cytosol. Ammomnium proton dissociation, spontaneous (no gene).
Subsystem: Other

- ATP + H2O => ADP + H+ + Phosphate in the cytosol. Nucleoside-triphosphatase (ATP) (EC 3.6.1.15, 3.6.1.3, 3.6.1.5, 3.6.1.8, 3.6.3.1, 3.6.3.10, 3.6.3.11, 3.6.3.12, 3.6.3.14, 3.6.3.15, 3.6.3.16, 3.6.3.17, 3.6.3.18, 3.6.3.19, 3.6.3.2, 3.6.3.20, 3.6.3.21, 3.6.3.22, 3.6.3.23, 3.6.3.24, 3.6.3.25, 3.6.3.26, 3.6.3.27, 3.6.3.28, 3.6.3.29, 3.6.3.3, 3.6.3.30, 3.6.3.31, 3.6.3.32, 3.6.3.33, 3.6.3.34, 3.6.3.35, 3.6.3.36, 3.6.3.37, 3.6.3.38, 3.6.3.39, 3.6.3.4, 3.6.3.40, 3.6.3.41, 3.6.3.42, 3.6.3.43, 3.6.3.44, 3.6.3.46, 3.6.3.47, 3.6.3.48, 3.6.3.49, 3.6.3.5, 3.6.3.50, 3.6.3.51, 3.6.3.52, 3.6.3.53, 3.6.3.54, 3.6.3.6, 3.6.3.7, 3.6.3.8, 3.6.3.9, 3.6.4.1, 3.6.4.10, 3.6.4.11, 3.6.4.12, 3.6.4.13, 3.6.4.2, 3.6.4.3, 3.6.4.4, 3.6.4.5, 3.6.4.6, 3.6.4.7, 3.6.4.8, 3.6.4.9), encoded by k141_23_7.
- ATP + H2O => ADP + H+ + Phosphate in the cytosol. ATP maintenance requirement (EC 3.6.1.15, 3.6.1.3, 3.6.1.5), no gene assigned.
Subsystem: Biomass and maintenance functions

- Nitrate + Reduced thioredoxin => H2O + Nitrite + Oxidized thioredoxin in the cytosol. NTRARz, encoded by k141_10_1.
Subsystem: Nitrite metabolism

- All-trans-Heptaprenyl diphosphate + Isopentenyl diphosphate => All-trans-Octaprenyl diphosphate + Diphosphate in the cytosol. R05611, no gene assigned.
Subsystem: Ubiquinone and other terpenoid-quinone biosynthesis

- ATP [cytosol] + H2O [cytosol] + Ornithine [extracellular space] => ADP [cytosol] + H+ [cytosol] + Ornithine [cytosol] + Phosphate [cytosol]. Ornithine transport via ABC system (EC 3.6.3.21), encoded by k141_22_34.
Subsystem: ORN transport

- ATP + Bicarbonate + Pyruvate => ADP + H+ + Oxaloacetate + Phosphate in the cytosol. Pyruvate carboxylase (EC 6.4.1.1), encoded by k141_25_190.
- Dihydrolipoamide + NAD+ => H+ + Lipoamide + NADH in the cytosol. Pyruvate dehydrogenase (dihydrolipoamide dehydrogenase) reversible (EC 1.8.1.4), encoded by k141_10_2 or k141_22_533.
Subsystem: TCA cycle

- Pyridoxamine + Pyruvate <=> L-Alanine + Pyridoxal in the cytosol. Pyridoxamine-pyruvic transaminase, no gene assigned.
- H+ + NADPH + Pyridoxal => NADP+ + Pyridoxine in the cytosol. Pyridoxine:NADP+ 4-oxidoreductase (EC 1.1.1.65), encoded by k141_25_220.
Subsystem: Vitamin B6 metabolism

- H2O + O2 + Phenethylamine => Hydrogen peroxide + Ammonium + Phenylacetaldehyde in the cytosol. Phenethylamine oxidase (EC 1.4.3.21, 1.4.3.22, 1.4.3.4, 1.4.3.6), no gene assigned.
Subsystem: Phenylalanine metabolism

- Phenylethyl alcohol + Pyrroloquinoline-quinone + H+ => Phenylacetaldehyde + Reduced pyrroloquinoline-quinone in the periplasm. PhenylethylalcoholPQQ oxidoreductase, no gene assigned.
Subsystem: Aromatic Compounds Degradation, Phenylacetyl CoA Catabolom

- Bicarbonate + Phosphoenolpyruvate => Oxaloacetate + Phosphate in the cytosol. Phosphoenolpyruvate carboxylase, encoded by k141_25_440.
Subsystem: Pyruvate metabolism/TCA Reactions

- D-Fructose 6-phosphate + Phosphate => Acetyl phosphate + D-Erythrose 4-phosphate + H2O in the cytosol. Phosphoketolase (fructose-6-phosphate utilizing), encoded by k141_22_251.
Subsystem: Calvin cycle/Pentose phosphate pathway

- ATP + Bicarbonate + Propanoyl-CoA => ADP + H+ + (S)-Methylmalonyl-CoA + Phosphate in the cytosol. Propionyl-CoA carboxylase (EC 6.4.1.3), encoded by k141_25_189 or (k141_25_189 and k141_25_190).
Subsystem: Propanoate metabolism

- 47 GDP + Polyphosphate 50 => 47 GTP + Inorganic triphosphate in the cytosol. Polyphosphate utilization  GDP dependent, encoded by k141_25_326.
- 47 ATP + Inorganic triphosphate <=> 47 ADP + Polyphosphate 50 in the cytosol. Polyphosphate kinase  PolyP synthesis, encoded by k141_25_326.
Subsystem: Inorganic polyphosphates metabolism

- D-4'-Phosphopantothenate + ATP + L-Cysteine => N-((R)-4-Phosphopantothenoyl)-L-cysteine + AMP + H+ + Diphosphate in the cytosol. 4'-Phosphopantothenate:L-cysteine ligase (EC 6.3.2.5), encoded by k141_22_10.
Subsystem: CoA Biosynthesis

- Alpha-D-Ribose 5-phosphate + Uracil => H2O + Pseudouridine 5 phosphate in the cytosol. Pseudouridylate synthase, encoded by k141_17_163 or k141_21_46.
Subsystem: Translation

- H2O + Raffinose => D-Fructose + Melibiose in the cytosol. Raffinose hydrolyzing enzyme (EC 3.2.1.26), encoded by k141_17_189.
Subsystem: Raffinose Metabolism

- H2O + Raffinose => D-Fructose + Melibiose in the periplasm. Raffinose hydrolase (EC 3.2.1.26), encoded by k141_17_189.
Subsystem: Alternate Carbon source

- ATP + D-Ribose => ADP + Alpha-D-Ribose 5-phosphate + H+ in the cytosol. Ribokinase reversible, encoded by k141_20_31.
Subsystem: Carbohydrate Metabolism

- H+ + NADPH + Succinyl-CoA <=> CoA + NADP+ + Succinic semialdehyde in the cytosol. Succinyl-coA reductase (NADPH) (EC 1.2.1.76), encoded by k141_25_120.
Subsystem: Oxidoreduction of electron transfer metabolites

- L-Malate [cytosol] + Succinate [extracellular space] <=> L-Malate [extracellular space] + Succinate [cytosol]. SUCMALt, no gene assigned.
Subsystem: MAL transport

- 6 Reduced ferredoxin + 8 H+ + Sulfite => 6 Oxidized ferredoxin + 3 H2O + Hydrogen sulfide in the cytosol. Ferredoxin-sulfite reductase (EC 1.8.7.1), no gene assigned.
Subsystem: Sulfur Cysteine and methionine metabolism

- L-Cysteine + 1-deoxy-D-xylulose + L-Tyrosine => 4-Hydroxy-benzyl alcohol + 4-Methyl-5-(2-hydroxyethyl)-thiazole + CO2 + H2O + 2 H+ + Ammonium + Pyruvate in the cytosol. THZSN, encoded by k141_25_373.
Subsystem: Thiamin Biosynthesis

- 2-Oxoglutarate + L-Tryptophan <=> L-Glutamate + Indolepyruvate in the cytosol. Tryptophan transaminase (EC 2.6.1.27), encoded by k141_10_13 or k141_25_199 or k141_25_249 or k141_8_8.
Subsystem: Tryptophan metabolism

- UDP-N-acetyl-D-glucosamine <=> UDP-N-acetyl-D-galactosamine in the cytosol. UDP-N-acetylglucosamine 4-epimerase (EC 5.1.3.2, 5.1.3.7), encoded by k141_25_44.
Subsystem: Aminosugar metabolism

- Undecaprenyl-diphospho-N-acetylmuramoyl-L-alanyl-gamma-D-glutamyl-L-lysyl-D-alanyl-D-alanine + UDP-N-acetyl-D-glucosamine => H+ + Undecaprenyl-diphospho-N-acetylmuramoyl-(N-acetylglucosamine)-L-alanyl-gamma-D-glutamyl-L-lysyl-D-alanyl-D-alanine + UDP in the cytosol. UDP-N-acetylglucosamine-N-acetylmuramyl-(pentapeptide)pyrophosphoryl-undecaprenol N-acetylglucosamine transferase (EC 2.4.1.227), encoded by k141_17_128.
Subsystem: Peptidoglycan Metabolism

- Zinc [extracellular space] => Zinc [cytosol]. Cation Diffusion Facilitator (Cdf) Tcdb:2.A.4.2.3, encoded by k141_22_368.
Subsystem: Channel-type facilitator